Cardiolipin Biosynthesis CL(12:0/12:0/18:1(11Z)/20:1(13Z)) (SMP0005224, PW006022)

Organism: Saccharomyces cerevisiae
Category: Metabolic

Summary:
The biosynthesis of cardiolipin (CL) begins in the endoplasmic reticulum. Glycerone phosphate interacts with an NADPH resulting in the release of NADP and glycerol 3-phosphate. Glycerol 3-phosphate reacts with glycerol-3-phosphate O-acyltransferase resulting in the release of 1-acyl-sn-glycerol 3-phosphate (lysophosphatidic acid or LysoPA). The resulting compound reacts with an acyl-CoA via lysophosphatidate acyltransferase, resulting in the release of a phosphatidic acid (PA or 1,2-diacyl-sn-glycerol 3-phosphate). Phosphatidic acid is transported to the mitochondrial outer membrane. Once in, it gets transported into the mitochondrial inner membrane. The phosphatidic acid reacts with cytidine triphosphate through a phosphatidate cytidyltransferase resulting in the release of a CDP-diacylglycerol (CDP-DG). The resulting compound reacts with a glycerol 3-phosphate through a CDP-diacylglycerol-glycerol-3-phosphate 3-phosphatidyltransferase resulting in the release of cytidine monophosphate and phosphatidylglycerophosphate (PGP). PGP reacts with phosphatidylglycerophosphatase GEP4 resulting in the release of phosphatidylglycerol (PG). PG reacts with a CDP-DG through a cardiolipin synthase resulting in the release of CL and cytidine monophosphate. Cardiolipin remodelling begins with the removal of an acyl chain to form 1-monolysocardiolipin (1-MLCL) via the lipase Cld1p. This is followed by the enzyme Taz1p transferring an acyl chain from a phospholipid (e.g. phosphatidylcholine) to reform cardiolipin.

Steps:
1. Hydrogen Ion + Glycerone phosphate + NADPH => NADP + Glycerol 3-phosphate
2. (2E)-Hexadecenoyl-CoA + Glycerol 3-phosphate => Coenzyme A + 1-palmitoylglycerol 3-phosphate; catalysed by Glycerol-3-phosphate O-acyltransferase (GPT2, SCT1)
3. Palmityl-CoA + 1-palmitoylglycerol 3-phosphate => Coenzyme A + PA(12:0/12:0); catalysed by oleoyl-CoA: lysophosphatidate acyltransferase (LOA1, ALE1, TGL4, SLC1, TGL5)
4. Transport: PA(12:0/12:0) [Endoplasmic Reticulum] => PA(12:0/12:0) [Mitochondrial Outer Membrane]; transporter: ERMES COMPLEX (MMM1, MDM12, MDM10, MDM34)
5. Transport: PA(12:0/12:0) [Mitochondrial Outer Membrane] => PA(12:0/12:0) [Inner Membrane]; transporter: Ups1/Mdm35p heterodimer (UPS1, MDM35)
6. Cytidine triphosphate + Hydrogen Ion + PA(12:0/12:0) => CDP-DG(12:0/12:0) + Pyrophosphate; catalysed by Phosphatidate cytidylyltransferase (CDS1, TAM41); EC 2.7.7.41
7. CDP-DG(12:0/12:0) + Glycerol 3-phosphate => Cytidine monophosphate + PGP(12:0/12:0) + Hydrogen Ion; catalysed by CDP-diacylglycerol--glycerol-3-phosphate 3-phosphatidyltransferase (PGS1); EC 2.7.8.5
8. Water + PGP(12:0/12:0) => PG(12:0/12:0) + Phosphate; catalysed by Phosphatidylglycerophosphatase GEP4, mitochondrial (GEP4); EC 3.1.3.27
9. PG(12:0/12:0) + CDP-DG(18:1(11Z)/20:1(13Z)) => Cytidine monophosphate + Hydrogen Ion + CL(12:0/12:0/18:1(11Z)/20:1(13Z)); catalysed by Cardiolipin synthase (CMP-forming) (CRD1); EC 2.7.8.41
10. CL(12:0/12:0/18:1(11Z)/20:1(13Z)) => CL(12:0/12:0/18:1(11Z)/20:1(13Z)) (the change is not specified)
11. CL(12:0/12:0/18:1(11Z)/20:1(13Z)) => 1-MLCL(0:0/16:0/16:0/16:0); catalysed by lipase Cldp1 (CENPK1137D_3078)
12. 1-MLCL(0:0/16:0/16:0/16:0) => 2-MLCL(16:0/16:0/16:0/0:0)
13. 2-MLCL(16:0/16:0/16:0/0:0) => 2-MLCL(16:0/16:0/16:0/0:0) (the change is not specified)
14. 2-MLCL(16:0/16:0/16:0/0:0) => CL(12:0/12:0/18:1(11Z)/20:1(13Z)); catalysed by transacylase Taz1p (CENPK1137D_1833)

Proteins:
Glycerol-3-phosphate O-acyltransferase 2 (GPT2, P36148); Glycerol-3-phosphate O-acyltransferase 1 (SCT1, P32784); acyl-CoA:lyso-phospholipid acyltransferase (ALE1, Q08548); Probable 1-acyl-sn-glycerol-3-phosphate acyltransferase (SLC1, P33333); Lipase 4 (TGL4, P36165); Lysophosphatidic acid:oleoyl-CoA acyltransferase 1 (LOA1, Q06508); Lipase 5 (TGL5, Q12043); CDP-diacylglycerol--glycerol-3-phosphate 3-phosphatidyltransferase (PGS1, P25578); Phosphatidate cytidylyltransferase, mitochondrial (TAM41, P53230); Phosphatidylglycerophosphatase GEP4, mitochondrial (GEP4, P38812); Protein UPS1, mitochondrial (UPS1, Q05776); Mitochondrial distribution and morphology protein 34 (MDM34, P53083); Phosphatidate cytidylyltransferase (CDS1, P38221); Mitochondrial distribution and morphology protein 35 (MDM35, O60200); Maintenance of mitochondrial morphology protein 1 (MMM1, P41800); Mitochondrial distribution and morphology protein 10 (MDM10, P18409); Mitochondrial distribution and morphology protein 12 (MDM12, Q92328); Cardiolipin synthase (CMP-forming) (CRD1, Q07560); lipase Cldp1 (CENPK1137D_3078, N1P9W4); transacylase Taz1p (CENPK1137D_1833, N1NWI7)

Metabolites:
(2E)-Hexadecenoyl-CoA; 1-MLCL(0:0/16:0/16:0/16:0); 1-palmitoylglycerol 3-phosphate; 2-MLCL(16:0/16:0/16:0/0:0); CDP-DG(12:0/12:0); CDP-DG(18:1(11Z)/20:1(13Z)); CL(12:0/12:0/18:1(11Z)/20:1(13Z)); Coenzyme A; Cytidine monophosphate; Cytidine triphosphate; Glycerol 3-phosphate; Glycerone phosphate; Hydrogen Ion; NADP; NADPH; PA(12:0/12:0); PG(12:0/12:0); PGP(12:0/12:0); Palmityl-CoA; Phosphate; Pyrophosphate; Water